Cardiolipin Biosynthesis CL(18:3(6Z,9Z,12Z)/20:0/20:4(8Z,11Z,14Z,17Z)/20:4(8Z,11Z,14Z,17Z)) (SMP0086471, PW087490)

Organism: Caenorhabditis elegans
Category: Metabolite Pathway / Metabolic

Description
Cardiolipin (CL) is an important component of the inner mitochondrial membrane where it constitutes about 20% of the total lipid composition. It is essential for the optimal function of numerous enzymes that are involved in mitochondrial energy metabolism (Wikipedia). Cardiolipin biosynthesis occurs mainly in the mitochondria, but there also exists an alternative synthesis route for CDP-diacylglycerol that takes place in the endoplasmic reticulum. This second route may supplement this pathway. All membrane-localized enzymes are coloured dark green in the image. First, dihydroxyacetone phosphate (or glycerone phosphate) from glycolysis is used by the cytosolic enzyme glycerol-3-phosphate dehydrogenase [NAD(+)] to synthesize sn-glycerol 3-phosphate. Second, the mitochondrial outer membrane enzyme glycerol-3-phosphate acyltransferase esterifies an acyl-group to the sn-1 position of sn-glycerol 3-phosphate to form 1-acyl-sn-glycerol 3-phosphate (lysophosphatidic acid or LPA). Third, the enzyme 1-acyl-sn-glycerol-3-phosphate acyltransferase converts LPA into phosphatidic acid (PA or 1,2-diacyl-sn-glycerol 3-phosphate) by esterifying an acyl-group to the sn-2 position of the glycerol backbone. PA is then transferred to the inner mitochondrial membrane to continue cardiolipin synthesis. Fourth, magnesium-dependent phosphatidate cytidylyltransferase catalyzes the conversion of PA into CDP-diacylglycerol. Fifth, CDP-diacylglycerol--glycerol-3-phosphate 3-phosphatidyltransferase synthesizes phosphatidylglycerophosphate (PGP). Sixth, phosphatidylglycerophosphatase and protein-tyrosine phosphatase dephosphorylates PGP to form phosphatidylglycerol (PG). Last, cardiolipin synthase catalyzes the synthesis of cardiolipin by transferring a phosphatidyl group from a second CDP-diacylglycerol to PG.

Proteins
Probable glycerol-3-phosphate dehydrogenase 2 (gpdh-2, P34517); Probable cardiolipin synthase (CMP-forming) (crls-1, O01916); Uncharacterized protein (F13D11.3, Q19388); CDP-diacylglycerol--glycerol-3-phosphate 3-phosphatidyltransferase (pgs-1, Q9BL79); Phosphatidate cytidylyltransferase (cdgs-1, P53439); Putative 1-acyl-sn-glycerol-3-phosphate acyltransferase acl-1 (acl-1, Q93841); Probable glycerol-3-phosphate acyltransferase, mitochondrial (acl-6, Q22949)

Metabolites
CDP-DG(18:3(6Z,9Z,12Z)/20:0); CDP-DG(20:4(8Z,11Z,14Z,17Z)/20:4(8Z,11Z,14Z,17Z)); CL(18:3(6Z,9Z,12Z)/20:0/20:4(8Z,11Z,14Z,17Z)/20:4(8Z,11Z,14Z,17Z)); Coenzyme A; Cytidine monophosphate; Cytidine triphosphate; Dihydroxyacetone phosphate; Eicosanoyl-CoA; Glycerol 3-phosphate; Hydrogen Ion; LPA(18:3(6Z,9Z,12Z)/0:0); NAD; NADH; PA(18:3(6Z,9Z,12Z)/20:0); PG(18:3(6Z,9Z,12Z)/20:0); PGP(18:3(6Z,9Z,12Z)/20:0); Phosphate; Pyrophosphate; Water; gamma-Linolenoyl-CoA

Reactions and transport
1. NADH + Dihydroxyacetone phosphate + Hydrogen Ion => NAD + Glycerol 3-phosphate; catalyst: Glycerol-3-phosphate dehydrogenase [NAD(+)], cytoplasmic (gpdh-2)
2. gamma-Linolenoyl-CoA + Glycerol 3-phosphate => Coenzyme A + LPA(18:3(6Z,9Z,12Z)/0:0); catalyst: Probable glycerol-3-phosphate acyltransferase, mitochondrial (acl-6)
3. Eicosanoyl-CoA + LPA(18:3(6Z,9Z,12Z)/0:0) => Coenzyme A + PA(18:3(6Z,9Z,12Z)/20:0); catalyst: Putative 1-acyl-sn-glycerol-3-phosphate acyltransferase acl-1 (acl-1)
4. Transport: PA(18:3(6Z,9Z,12Z)/20:0) [Mitochondrial Outer Membrane] => PA(18:3(6Z,9Z,12Z)/20:0) [Mitochondrial Inner Membrane]
5. Cytidine triphosphate + PA(18:3(6Z,9Z,12Z)/20:0) => CDP-DG(18:3(6Z,9Z,12Z)/20:0) + Pyrophosphate; catalyst: Phosphatidate cytidylyltransferase (cdgs-1); EC 2.7.7.41
6. CDP-DG(18:3(6Z,9Z,12Z)/20:0) + Glycerol 3-phosphate => Cytidine monophosphate + PGP(18:3(6Z,9Z,12Z)/20:0); catalyst: CDP-diacylglycerol--glycerol-3-phosphate 3-phosphatidyltransferase (pgs-1); EC 2.7.8.5
7. Water + PGP(18:3(6Z,9Z,12Z)/20:0) => Phosphate + PG(18:3(6Z,9Z,12Z)/20:0); catalyst: Uncharacterized protein (F13D11.3)
8. CDP-DG(20:4(8Z,11Z,14Z,17Z)/20:4(8Z,11Z,14Z,17Z)) + PG(18:3(6Z,9Z,12Z)/20:0) => Cytidine monophosphate + CL(18:3(6Z,9Z,12Z)/20:0/20:4(8Z,11Z,14Z,17Z)/20:4(8Z,11Z,14Z,17Z)); catalyst: Probable cardiolipin synthase (CMP-forming) (crls-1)

Linked pathways
Glycolysis via Dihydroxyacetone phosphate

References
PMID 22409430, PMID 28978773, PMID 26121959, PMID 7906398, PMID 9851916, PMID 24449268